tmpcompute (MatheusAmorim7/archivesforfastcore): Transport, extracellular (part 2 of 4)
Organism: an organism or community that the file does not name
849 reactions.
The model file names no subsystems; reactions are grouped by the subsystem or pathway that their identifiers have in BiGG, VMH, KEGG or MetaCyc, so a group may be only a fragment of its pathway.

165. Resistance-Nodulation-Cell Division (RND) TCDB:2.A.60.1.5 (r2263)
   prostaglandin-b1(s) [ext] + HCO3-(c) [cyto] + glutathionyl-leuc4(c) [cyto] ⇌ prostaglandin-b1(c) [cyto] + HCO3-(s) [ext] + glutathionyl-leuc4(s) [ext]

166. Resistance-Nodulation-Cell Division (RND) TCDB:2.A.60.1.5 (r2264)
   prostaglandin-b1(s) [ext] + HCO3-(c) [cyto] + S-glutathionyl-2-4-dinitrobenzene(c) [cyto] ⇌ prostaglandin-b1(c) [cyto] + HCO3-(s) [ext] + S-glutathionyl-2-4-dinitrobenzene(s) [ext]

167. Resistance-Nodulation-Cell Division (RND) TCDB:2.A.60.1.5 (r2265)
   prostaglandin-b1(s) [ext] + HCO3-(c) [cyto] + S-glutathionyl-ethacrynic-acid(c) [cyto] ⇌ prostaglandin-b1(c) [cyto] + HCO3-(s) [ext] + S-glutathionyl-ethacrynic-acid(s) [ext]

168. Resistance-Nodulation-Cell Division (RND) TCDB:2.A.60.1.5 (r2266)
   prostaglandin-b2(s) [ext] + HCO3-(c) [cyto] + glutathionyl-leuc4(c) [cyto] ⇌ prostaglandin-b2(c) [cyto] + HCO3-(s) [ext] + glutathionyl-leuc4(s) [ext]

169. Resistance-Nodulation-Cell Division (RND) TCDB:2.A.60.1.5 (r2267)
   prostaglandin-b2(s) [ext] + HCO3-(c) [cyto] + S-glutathionyl-2-4-dinitrobenzene(c) [cyto] ⇌ prostaglandin-b2(c) [cyto] + HCO3-(s) [ext] + S-glutathionyl-2-4-dinitrobenzene(s) [ext]

170. Resistance-Nodulation-Cell Division (RND) TCDB:2.A.60.1.5 (r2268)
   prostaglandin-b2(s) [ext] + HCO3-(c) [cyto] + S-glutathionyl-ethacrynic-acid(c) [cyto] ⇌ prostaglandin-b2(c) [cyto] + HCO3-(s) [ext] + S-glutathionyl-ethacrynic-acid(s) [ext]

171. Resistance-Nodulation-Cell Division (RND) TCDB:2.A.60.1.5 (r2269)
   prostaglandin-c1(s) [ext] + HCO3-(c) [cyto] + glutathionyl-leuc4(c) [cyto] ⇌ prostaglandin-c1(c) [cyto] + HCO3-(s) [ext] + glutathionyl-leuc4(s) [ext]

172. Resistance-Nodulation-Cell Division (RND) TCDB:2.A.60.1.5 (r2270)
   prostaglandin-c1(s) [ext] + HCO3-(c) [cyto] + S-glutathionyl-2-4-dinitrobenzene(c) [cyto] ⇌ prostaglandin-c1(c) [cyto] + HCO3-(s) [ext] + S-glutathionyl-2-4-dinitrobenzene(s) [ext]

173. Resistance-Nodulation-Cell Division (RND) TCDB:2.A.60.1.5 (r2271)
   prostaglandin-c1(s) [ext] + HCO3-(c) [cyto] + S-glutathionyl-ethacrynic-acid(c) [cyto] ⇌ prostaglandin-c1(c) [cyto] + HCO3-(s) [ext] + S-glutathionyl-ethacrynic-acid(s) [ext]

174. Resistance-Nodulation-Cell Division (RND) TCDB:2.A.60.1.5 (r2272)
   prostaglandin-c2(s) [ext] + HCO3-(c) [cyto] + glutathionyl-leuc4(c) [cyto] ⇌ prostaglandin-c2(c) [cyto] + HCO3-(s) [ext] + glutathionyl-leuc4(s) [ext]

175. Resistance-Nodulation-Cell Division (RND) TCDB:2.A.60.1.5 (r2273)
   prostaglandin-c2(s) [ext] + HCO3-(c) [cyto] + S-glutathionyl-2-4-dinitrobenzene(c) [cyto] ⇌ prostaglandin-c2(c) [cyto] + HCO3-(s) [ext] + S-glutathionyl-2-4-dinitrobenzene(s) [ext]

176. Resistance-Nodulation-Cell Division (RND) TCDB:2.A.60.1.5 (r2274)
   prostaglandin-c2(s) [ext] + HCO3-(c) [cyto] + S-glutathionyl-ethacrynic-acid(c) [cyto] ⇌ prostaglandin-c2(c) [cyto] + HCO3-(s) [ext] + S-glutathionyl-ethacrynic-acid(s) [ext]

177. Resistance-Nodulation-Cell Division (RND) TCDB:2.A.60.1.5 (r2275)
   prostaglandin-d1(s) [ext] + HCO3-(c) [cyto] + glutathionyl-leuc4(c) [cyto] ⇌ prostaglandin-d1(c) [cyto] + HCO3-(s) [ext] + glutathionyl-leuc4(s) [ext]

178. Resistance-Nodulation-Cell Division (RND) TCDB:2.A.60.1.5 (r2276)
   prostaglandin-d1(s) [ext] + HCO3-(c) [cyto] + S-glutathionyl-2-4-dinitrobenzene(c) [cyto] ⇌ prostaglandin-d1(c) [cyto] + HCO3-(s) [ext] + S-glutathionyl-2-4-dinitrobenzene(s) [ext]

179. Resistance-Nodulation-Cell Division (RND) TCDB:2.A.60.1.5 (r2277)
   prostaglandin-d1(s) [ext] + HCO3-(c) [cyto] + S-glutathionyl-ethacrynic-acid(c) [cyto] ⇌ prostaglandin-d1(c) [cyto] + HCO3-(s) [ext] + S-glutathionyl-ethacrynic-acid(s) [ext]

180. Resistance-Nodulation-Cell Division (RND) TCDB:2.A.60.1.5 (r2278)
   prostaglandin-d2(s) [ext] + HCO3-(c) [cyto] + glutathionyl-leuc4(c) [cyto] ⇌ prostaglandin-d2(c) [cyto] + HCO3-(s) [ext] + glutathionyl-leuc4(s) [ext]

181. Resistance-Nodulation-Cell Division (RND) TCDB:2.A.60.1.5 (r2279)
   prostaglandin-d2(s) [ext] + HCO3-(c) [cyto] + S-glutathionyl-2-4-dinitrobenzene(c) [cyto] ⇌ prostaglandin-d2(c) [cyto] + HCO3-(s) [ext] + S-glutathionyl-2-4-dinitrobenzene(s) [ext]

182. Resistance-Nodulation-Cell Division (RND) TCDB:2.A.60.1.5 (r2280)
   prostaglandin-d2(s) [ext] + HCO3-(c) [cyto] + S-glutathionyl-ethacrynic-acid(c) [cyto] ⇌ prostaglandin-d2(c) [cyto] + HCO3-(s) [ext] + S-glutathionyl-ethacrynic-acid(s) [ext]

183. Resistance-Nodulation-Cell Division (RND) TCDB:2.A.60.1.5 (r2281)
   prostaglandin-d3(s) [ext] + HCO3-(c) [cyto] + glutathionyl-leuc4(c) [cyto] ⇌ prostaglandin-d3(c) [cyto] + HCO3-(s) [ext] + glutathionyl-leuc4(s) [ext]

184. Resistance-Nodulation-Cell Division (RND) TCDB:2.A.60.1.5 (r2282)
   prostaglandin-d3(s) [ext] + HCO3-(c) [cyto] + S-glutathionyl-2-4-dinitrobenzene(c) [cyto] ⇌ prostaglandin-d3(c) [cyto] + HCO3-(s) [ext] + S-glutathionyl-2-4-dinitrobenzene(s) [ext]

185. Resistance-Nodulation-Cell Division (RND) TCDB:2.A.60.1.5 (r2283)
   prostaglandin-d3(s) [ext] + HCO3-(c) [cyto] + S-glutathionyl-ethacrynic-acid(c) [cyto] ⇌ prostaglandin-d3(c) [cyto] + HCO3-(s) [ext] + S-glutathionyl-ethacrynic-acid(s) [ext]

186. Resistance-Nodulation-Cell Division (RND) TCDB:2.A.60.1.5 (r2284)
   prostaglandin-e1(s) [ext] + HCO3-(c) [cyto] + glutathionyl-leuc4(c) [cyto] ⇌ prostaglandin-e1(c) [cyto] + HCO3-(s) [ext] + glutathionyl-leuc4(s) [ext]

187. Resistance-Nodulation-Cell Division (RND) TCDB:2.A.60.1.5 (r2285)
   prostaglandin-e1(s) [ext] + HCO3-(c) [cyto] + S-glutathionyl-2-4-dinitrobenzene(c) [cyto] ⇌ prostaglandin-e1(c) [cyto] + HCO3-(s) [ext] + S-glutathionyl-2-4-dinitrobenzene(s) [ext]

188. Resistance-Nodulation-Cell Division (RND) TCDB:2.A.60.1.5 (r2286)
   prostaglandin-e1(s) [ext] + HCO3-(c) [cyto] + S-glutathionyl-ethacrynic-acid(c) [cyto] ⇌ prostaglandin-e1(c) [cyto] + HCO3-(s) [ext] + S-glutathionyl-ethacrynic-acid(s) [ext]

189. Resistance-Nodulation-Cell Division (RND) TCDB:2.A.60.1.5 (r2287)
   prostaglandin-e3(s) [ext] + HCO3-(c) [cyto] + glutathionyl-leuc4(c) [cyto] ⇌ prostaglandin-e3(c) [cyto] + HCO3-(s) [ext] + glutathionyl-leuc4(s) [ext]

190. Resistance-Nodulation-Cell Division (RND) TCDB:2.A.60.1.5 (r2288)
   prostaglandin-e3(s) [ext] + HCO3-(c) [cyto] + S-glutathionyl-2-4-dinitrobenzene(c) [cyto] ⇌ prostaglandin-e3(c) [cyto] + HCO3-(s) [ext] + S-glutathionyl-2-4-dinitrobenzene(s) [ext]

191. Resistance-Nodulation-Cell Division (RND) TCDB:2.A.60.1.5 (r2289)
   prostaglandin-e3(s) [ext] + HCO3-(c) [cyto] + S-glutathionyl-ethacrynic-acid(c) [cyto] ⇌ prostaglandin-e3(c) [cyto] + HCO3-(s) [ext] + S-glutathionyl-ethacrynic-acid(s) [ext]

192. Resistance-Nodulation-Cell Division (RND) TCDB:2.A.60.1.5 (r2290)
   prostaglandin-f1alpha(s) [ext] + HCO3-(c) [cyto] + glutathionyl-leuc4(c) [cyto] ⇌ prostaglandin-f1alpha(c) [cyto] + HCO3-(s) [ext] + glutathionyl-leuc4(s) [ext]

193. Resistance-Nodulation-Cell Division (RND) TCDB:2.A.60.1.5 (r2291)
   prostaglandin-f1alpha(s) [ext] + HCO3-(c) [cyto] + S-glutathionyl-2-4-dinitrobenzene(c) [cyto] ⇌ prostaglandin-f1alpha(c) [cyto] + HCO3-(s) [ext] + S-glutathionyl-2-4-dinitrobenzene(s) [ext]

194. Resistance-Nodulation-Cell Division (RND) TCDB:2.A.60.1.5 (r2292)
   prostaglandin-f1alpha(s) [ext] + HCO3-(c) [cyto] + S-glutathionyl-ethacrynic-acid(c) [cyto] ⇌ prostaglandin-f1alpha(c) [cyto] + HCO3-(s) [ext] + S-glutathionyl-ethacrynic-acid(s) [ext]

195. Resistance-Nodulation-Cell Division (RND) TCDB:2.A.60.1.5 (r2293)
   prostaglandin-f2alpha(s) [ext] + HCO3-(c) [cyto] + glutathionyl-leuc4(c) [cyto] ⇌ prostaglandin-f2alpha(c) [cyto] + HCO3-(s) [ext] + glutathionyl-leuc4(s) [ext]

196. Resistance-Nodulation-Cell Division (RND) TCDB:2.A.60.1.5 (r2294)
   prostaglandin-f2alpha(s) [ext] + HCO3-(c) [cyto] + S-glutathionyl-2-4-dinitrobenzene(c) [cyto] ⇌ prostaglandin-f2alpha(c) [cyto] + HCO3-(s) [ext] + S-glutathionyl-2-4-dinitrobenzene(s) [ext]

197. Resistance-Nodulation-Cell Division (RND) TCDB:2.A.60.1.5 (r2295)
   prostaglandin-f2alpha(s) [ext] + HCO3-(c) [cyto] + S-glutathionyl-ethacrynic-acid(c) [cyto] ⇌ prostaglandin-f2alpha(c) [cyto] + HCO3-(s) [ext] + S-glutathionyl-ethacrynic-acid(s) [ext]

198. Resistance-Nodulation-Cell Division (RND) TCDB:2.A.60.1.5 (r2296)
   prostaglandin-f2beta(s) [ext] + HCO3-(c) [cyto] + glutathionyl-leuc4(c) [cyto] ⇌ prostaglandin-f2beta(c) [cyto] + HCO3-(s) [ext] + glutathionyl-leuc4(s) [ext]

199. Resistance-Nodulation-Cell Division (RND) TCDB:2.A.60.1.5 (r2297)
   prostaglandin-f2beta(s) [ext] + HCO3-(c) [cyto] + S-glutathionyl-2-4-dinitrobenzene(c) [cyto] ⇌ prostaglandin-f2beta(c) [cyto] + HCO3-(s) [ext] + S-glutathionyl-2-4-dinitrobenzene(s) [ext]

200. Resistance-Nodulation-Cell Division (RND) TCDB:2.A.60.1.5 (r2298)
   prostaglandin-f2beta(s) [ext] + HCO3-(c) [cyto] + S-glutathionyl-ethacrynic-acid(c) [cyto] ⇌ prostaglandin-f2beta(c) [cyto] + HCO3-(s) [ext] + S-glutathionyl-ethacrynic-acid(s) [ext]

201. Resistance-Nodulation-Cell Division (RND) TCDB:2.A.60.1.5 (r2299)
   prostaglandin-g2(s) [ext] + HCO3-(c) [cyto] + glutathionyl-leuc4(c) [cyto] ⇌ prostaglandin-g2(c) [cyto] + HCO3-(s) [ext] + glutathionyl-leuc4(s) [ext]

202. Resistance-Nodulation-Cell Division (RND) TCDB:2.A.60.1.5 (r2300)
   prostaglandin-g2(s) [ext] + HCO3-(c) [cyto] + S-glutathionyl-2-4-dinitrobenzene(c) [cyto] ⇌ prostaglandin-g2(c) [cyto] + HCO3-(s) [ext] + S-glutathionyl-2-4-dinitrobenzene(s) [ext]

203. Resistance-Nodulation-Cell Division (RND) TCDB:2.A.60.1.5 (r2301)
   prostaglandin-g2(s) [ext] + HCO3-(c) [cyto] + S-glutathionyl-ethacrynic-acid(c) [cyto] ⇌ prostaglandin-g2(c) [cyto] + HCO3-(s) [ext] + S-glutathionyl-ethacrynic-acid(s) [ext]

204. Resistance-Nodulation-Cell Division (RND) TCDB:2.A.60.1.5 (r2302)
   prostaglandin-h2(s) [ext] + HCO3-(c) [cyto] + glutathionyl-leuc4(c) [cyto] ⇌ prostaglandin-h2(c) [cyto] + HCO3-(s) [ext] + glutathionyl-leuc4(s) [ext]

205. Resistance-Nodulation-Cell Division (RND) TCDB:2.A.60.1.5 (r2303)
   prostaglandin-h2(s) [ext] + HCO3-(c) [cyto] + S-glutathionyl-2-4-dinitrobenzene(c) [cyto] ⇌ prostaglandin-h2(c) [cyto] + HCO3-(s) [ext] + S-glutathionyl-2-4-dinitrobenzene(s) [ext]

206. Resistance-Nodulation-Cell Division (RND) TCDB:2.A.60.1.5 (r2304)
   prostaglandin-h2(s) [ext] + HCO3-(c) [cyto] + S-glutathionyl-ethacrynic-acid(c) [cyto] ⇌ prostaglandin-h2(c) [cyto] + HCO3-(s) [ext] + S-glutathionyl-ethacrynic-acid(s) [ext]

207. Resistance-Nodulation-Cell Division (RND) TCDB:2.A.60.1.5 (r2305)
   prostaglandin-i2(s) [ext] + HCO3-(c) [cyto] + glutathionyl-leuc4(c) [cyto] ⇌ prostaglandin-i2(c) [cyto] + HCO3-(s) [ext] + glutathionyl-leuc4(s) [ext]

208. Resistance-Nodulation-Cell Division (RND) TCDB:2.A.60.1.5 (r2306)
   prostaglandin-i2(s) [ext] + HCO3-(c) [cyto] + S-glutathionyl-2-4-dinitrobenzene(c) [cyto] ⇌ prostaglandin-i2(c) [cyto] + HCO3-(s) [ext] + S-glutathionyl-2-4-dinitrobenzene(s) [ext]

209. Resistance-Nodulation-Cell Division (RND) TCDB:2.A.60.1.5 (r2307)
   prostaglandin-i2(s) [ext] + HCO3-(c) [cyto] + S-glutathionyl-ethacrynic-acid(c) [cyto] ⇌ prostaglandin-i2(c) [cyto] + HCO3-(s) [ext] + S-glutathionyl-ethacrynic-acid(s) [ext]

210. Organic anion transporter 5 Utilized transport (r2369)
   prostaglandin-i2(s) [ext] ⇌ prostaglandin-i2(c) [cyto]

211. Organic anion transporter 5 Utilized transport (r2368)
   prostaglandin-h2(s) [ext] ⇌ prostaglandin-h2(c) [cyto]

212. Organic anion transporter 5 Utilized transport (r2367)
   prostaglandin-g2(s) [ext] ⇌ prostaglandin-g2(c) [cyto]

213. Organic anion transporter 5 Utilized transport (r2366)
   prostaglandin-f2beta(s) [ext] ⇌ prostaglandin-f2beta(c) [cyto]

214. Organic anion transporter 5 Utilized transport (r2365)
   prostaglandin-f1alpha(s) [ext] ⇌ prostaglandin-f1alpha(c) [cyto]

215. Organic anion transporter 5 Utilized transport (r2364)
   prostaglandin-e3(s) [ext] ⇌ prostaglandin-e3(c) [cyto]

216. Organic anion transporter 5 Utilized transport (r2363)
   prostaglandin-e1(s) [ext] ⇌ prostaglandin-e1(c) [cyto]

217. Organic anion transporter 5 Utilized transport (r2362)
   prostaglandin-d3(s) [ext] ⇌ prostaglandin-d3(c) [cyto]

218. Organic anion transporter 5 Utilized transport (r2361)
   prostaglandin-d2(s) [ext] ⇌ prostaglandin-d2(c) [cyto]

219. Organic anion transporter 5 Utilized transport (r2360)
   prostaglandin-d1(s) [ext] ⇌ prostaglandin-d1(c) [cyto]

220. Organic anion transporter 5 Utilized transport (r2359)
   prostaglandin-c2(s) [ext] ⇌ prostaglandin-c2(c) [cyto]

221. Organic anion transporter 5 Utilized transport (r2358)
   prostaglandin-c1(s) [ext] ⇌ prostaglandin-c1(c) [cyto]

222. Active transport (r1027)
   Glycochenodeoxycholate(s) [ext] + Lepidimoide(s) [ext] ⇌ Glycochenodeoxycholate(c) [cyto] + Lepidimoide(c) [cyto]

223. ATP-binding Cassette (ABC) TCDB:3.A.1.201.2 (r1026)
   2 ATP(c) [cyto] + 2 H2O(c) [cyto] + Glycochenodeoxycholate(c) [cyto] → 2 ADP(c) [cyto] + 2 Pi(c) [cyto] + Glycochenodeoxycholate(b) [bile]

224. Vesicular transport (r1017)
   Taurocholate(p) [peroxy] + 2 ATP(p) [peroxy] + 2 H2O(p) [peroxy] → Taurocholate(b) [bile] + 2 ADP(p) [peroxy] + 2 Pi(p) [peroxy]

225. Vesicular transport (r1029)
   Taurochenodeoxycholate(p) [peroxy] + 2 ATP(p) [peroxy] + 2 H2O(p) [peroxy] → Taurochenodeoxycholate(b) [bile] + 2 ADP(p) [peroxy] + 2 Pi(p) [peroxy]

226. Transport reaction (r1030)
   Xanthurenate(c) [cyto] ⇌ Xanthurenate(s) [ext]

227. r1088
   Citrate(s) [ext] + H+(PG)(s) [ext] ⇌ Citrate(c) [cyto] + H+(PG)(c) [cyto]

228. Postulated transport reaction (r1106)
   Riboflavin(s) [ext] ⇌ Riboflavin(c) [cyto]

229. ATP Exporter (ATP-E) TCDB:9.A.6.1.1 (r1116)
   ATP(c) [cyto] ⇌ ATP(s) [ext]

230. Active transport (r1162)
   Sulfate(c) [cyto] + 2 ATP(c) [cyto] + 2 H2O(c) [cyto] → Sulfate(b) [bile] + 2 ADP(c) [cyto] + 2 Pi(c) [cyto]

231. Zinc (Zn2+)-Iron (Fe2+) Permease (Zip), Tcdb:2.A.53.2.2 (r2439)
   Sulfate(c) [cyto] + HCO3-(b) [bile] ⇌ Sulfate(b) [bile] + HCO3-(c) [cyto]

232. Resistance-Nodulation-Cell Division (RND) TCDB:2.A.60.1.14 (r2482)
   Histamine(c) [cyto] + HCO3-(b) [bile] + glutathionyl-leuc4(b) [bile] ⇌ Histamine(b) [bile] + HCO3-(c) [cyto] + glutathionyl-leuc4(c) [cyto]

233. Resistance-Nodulation-Cell Division (RND) TCDB:2.A.60.1.14 (r2483)
   Histamine(c) [cyto] + HCO3-(b) [bile] + S-glutathionyl-2-4-dinitrobenzene(b) [bile] ⇌ Histamine(b) [bile] + HCO3-(c) [cyto] + S-glutathionyl-2-4-dinitrobenzene(c) [cyto]

234. Resistance-Nodulation-Cell Division (RND) TCDB:2.A.60.1.14 (r2484)
   Histamine(c) [cyto] + HCO3-(b) [bile] + S-glutathionyl-ethacrynic-acid(b) [bile] ⇌ Histamine(b) [bile] + HCO3-(c) [cyto] + S-glutathionyl-ethacrynic-acid(c) [cyto]

235. Resistance-Nodulation-Cell Division (RND) TCDB:2.A.60.1.14 (r2485)
   Noradrenaline(c) [cyto] + HCO3-(b) [bile] + glutathionyl-leuc4(b) [bile] ⇌ Noradrenaline(b) [bile] + HCO3-(c) [cyto] + glutathionyl-leuc4(c) [cyto]

236. Resistance-Nodulation-Cell Division (RND) TCDB:2.A.60.1.14 (r2486)
   Noradrenaline(c) [cyto] + HCO3-(b) [bile] + S-glutathionyl-2-4-dinitrobenzene(b) [bile] ⇌ Noradrenaline(b) [bile] + HCO3-(c) [cyto] + S-glutathionyl-2-4-dinitrobenzene(c) [cyto]

237. Resistance-Nodulation-Cell Division (RND) TCDB:2.A.60.1.14 (r2487)
   Noradrenaline(c) [cyto] + HCO3-(b) [bile] + S-glutathionyl-ethacrynic-acid(b) [bile] ⇌ Noradrenaline(b) [bile] + HCO3-(c) [cyto] + S-glutathionyl-ethacrynic-acid(c) [cyto]

238. Resistance-Nodulation-Cell Division (RND) TCDB:2.A.60.1.14 (r2488)
   Serotonin(c) [cyto] + HCO3-(b) [bile] + glutathionyl-leuc4(b) [bile] ⇌ Serotonin(b) [bile] + HCO3-(c) [cyto] + glutathionyl-leuc4(c) [cyto]

239. Resistance-Nodulation-Cell Division (RND) TCDB:2.A.60.1.14 (r2489)
   Serotonin(c) [cyto] + HCO3-(b) [bile] + S-glutathionyl-2-4-dinitrobenzene(b) [bile] ⇌ Serotonin(b) [bile] + HCO3-(c) [cyto] + S-glutathionyl-2-4-dinitrobenzene(c) [cyto]

240. Resistance-Nodulation-Cell Division (RND) TCDB:2.A.60.1.14 (r2490)
   Serotonin(c) [cyto] + HCO3-(b) [bile] + S-glutathionyl-ethacrynic-acid(b) [bile] ⇌ Serotonin(b) [bile] + HCO3-(c) [cyto] + S-glutathionyl-ethacrynic-acid(c) [cyto]

241. Resistance-Nodulation-Cell Division (RND) TCDB:2.A.60.1.14 (r2491)
   Acetylcholine(c) [cyto] + HCO3-(b) [bile] + glutathionyl-leuc4(b) [bile] ⇌ Acetylcholine(b) [bile] + HCO3-(c) [cyto] + glutathionyl-leuc4(c) [cyto]

242. Resistance-Nodulation-Cell Division (RND) TCDB:2.A.60.1.14 (r2492)
   Acetylcholine(c) [cyto] + HCO3-(b) [bile] + S-glutathionyl-2-4-dinitrobenzene(b) [bile] ⇌ Acetylcholine(b) [bile] + HCO3-(c) [cyto] + S-glutathionyl-2-4-dinitrobenzene(c) [cyto]

243. Resistance-Nodulation-Cell Division (RND) TCDB:2.A.60.1.14 (r2493)
   Acetylcholine(c) [cyto] + HCO3-(b) [bile] + S-glutathionyl-ethacrynic-acid(b) [bile] ⇌ Acetylcholine(b) [bile] + HCO3-(c) [cyto] + S-glutathionyl-ethacrynic-acid(c) [cyto]

244. Resistance-Nodulation-Cell Division (RND) TCDB:2.A.60.1.14 (r2494)
   Dopamine(c) [cyto] + HCO3-(b) [bile] + glutathionyl-leuc4(b) [bile] ⇌ Dopamine(b) [bile] + HCO3-(c) [cyto] + glutathionyl-leuc4(c) [cyto]

245. Resistance-Nodulation-Cell Division (RND) TCDB:2.A.60.1.14 (r2495)
   Dopamine(c) [cyto] + HCO3-(b) [bile] + S-glutathionyl-2-4-dinitrobenzene(b) [bile] ⇌ Dopamine(b) [bile] + HCO3-(c) [cyto] + S-glutathionyl-2-4-dinitrobenzene(c) [cyto]

246. Resistance-Nodulation-Cell Division (RND) TCDB:2.A.60.1.14 (r2496)
   Dopamine(c) [cyto] + HCO3-(b) [bile] + S-glutathionyl-ethacrynic-acid(b) [bile] ⇌ Dopamine(b) [bile] + HCO3-(c) [cyto] + S-glutathionyl-ethacrynic-acid(c) [cyto]

247. ATP-binding Cassette (ABC) TCDB:3.A.1.208.15 (r1533)
   S-glutathionyl-ethacrynic-acid(c) [cyto] + ATP(c) [cyto] + H2O(c) [cyto] → S-glutathionyl-ethacrynic-acid(s) [ext] + ADP(c) [cyto] + Pi(c) [cyto]

248. ATP-binding Cassette (ABC) TCDB:3.A.1.208.15 (r1532)
   S-glutathionyl-2-4-dinitrobenzene(c) [cyto] + ATP(c) [cyto] + H2O(c) [cyto] → S-glutathionyl-2-4-dinitrobenzene(s) [ext] + ADP(c) [cyto] + Pi(c) [cyto]

249. ATP-binding Cassette (ABC) TCDB:3.A.1.208.15 (r1531)
   glutathionyl-leuc4(c) [cyto] + ATP(c) [cyto] + H2O(c) [cyto] → glutathionyl-leuc4(s) [ext] + ADP(c) [cyto] + Pi(c) [cyto]

250. Free diffusion (r1421)
   Formaldehyde(s) [ext] ⇌ Formaldehyde(c) [cyto]

251. Utilized transport (r1512)
   Bilirubin(s) [ext] → Bilirubin(c) [cyto]

252. ATP-binding Cassette (ABC) TCDB:3.A.1.211.1 (r1515)
   Palmitate(c) [cyto] + ATP(c) [cyto] + H2O(c) [cyto] → Palmitate(s) [ext] + ADP(c) [cyto] + Pi(c) [cyto]

253. ATP-binding Cassette (ABC) TCDB:3.A.1.211.1 (r1516)
   Oleate(c) [cyto] + ATP(c) [cyto] + H2O(c) [cyto] → Oleate(s) [ext] + ADP(c) [cyto] + Pi(c) [cyto]

254. ATP-binding Cassette (ABC) TCDB:3.A.1.211.1 (r1517)
   Stearate(c) [cyto] + ATP(c) [cyto] + H2O(c) [cyto] → Stearate(s) [ext] + ADP(c) [cyto] + Pi(c) [cyto]

255. ATP-binding Cassette (ABC) TCDB:3.A.1.211.1 (r1518)
   Linoleate(c) [cyto] + ATP(c) [cyto] + H2O(c) [cyto] → Linoleate(s) [ext] + ADP(c) [cyto] + Pi(c) [cyto]

256. ATP-binding Cassette (ABC) TCDB:3.A.1.211.1 (r1519)
   Elaidate(c) [cyto] + ATP(c) [cyto] + H2O(c) [cyto] → Elaidate(s) [ext] + ADP(c) [cyto] + Pi(c) [cyto]

257. ATP-binding Cassette (ABC) TCDB:3.A.1.211.1 (r1520)
   gamma-Linolenate(c) [cyto] + ATP(c) [cyto] + H2O(c) [cyto] → gamma-Linolenate(s) [ext] + ADP(c) [cyto] + Pi(c) [cyto]

258. ATP-binding Cassette (ABC) TCDB:3.A.1.211.1 (r1521)
   Linolenate(c) [cyto] + ATP(c) [cyto] + H2O(c) [cyto] → Linolenate(s) [ext] + ADP(c) [cyto] + Pi(c) [cyto]

259. ATP-binding Cassette (ABC) TCDB:3.A.1.211.1 (r1522)
   Lignocerate(c) [cyto] + ATP(c) [cyto] + H2O(c) [cyto] → Lignocerate(s) [ext] + ADP(c) [cyto] + Pi(c) [cyto]

260. ATP-binding Cassette (ABC) TCDB:3.A.1.211.1 (r1523)
   Palmitolate(c) [cyto] + ATP(c) [cyto] + H2O(c) [cyto] → Palmitolate(s) [ext] + ADP(c) [cyto] + Pi(c) [cyto]

261. ATP-binding Cassette (ABC) TCDB:3.A.1.211.1 (r1525)
   Dihomo-gamma-linolenate(c) [cyto] + ATP(c) [cyto] + H2O(c) [cyto] → Dihomo-gamma-linolenate(s) [ext] + ADP(c) [cyto] + Pi(c) [cyto]

262. ATP-binding Cassette (ABC) TCDB:3.A.1.211.1 (r1526)
   GM4-pool(c) [cyto] + ATP(c) [cyto] + H2O(c) [cyto] → GM4-pool(s) [ext] + ADP(c) [cyto] + Pi(c) [cyto]

263. ATP-binding Cassette (ABC) TCDB:3.A.1.211.1 (r1527)
   decanoic-acid(c) [cyto] + ATP(c) [cyto] + H2O(c) [cyto] → decanoic-acid(s) [ext] + ADP(c) [cyto] + Pi(c) [cyto]

264. ATP-binding Cassette (ABC) TCDB:3.A.1.211.1 (r1529)
   myristic-acid(c) [cyto] + ATP(c) [cyto] + H2O(c) [cyto] → myristic-acid(s) [ext] + ADP(c) [cyto] + Pi(c) [cyto]

265. ATP-binding Cassette (ABC) TCDB:3.A.1.208.15 (r1530)
   GSH(c) [cyto] + ATP(c) [cyto] + H2O(c) [cyto] → GSH(s) [ext] + ADP(c) [cyto] + Pi(c) [cyto]

266. ATP-binding Cassette (ABC) TCDB:3.A.1.208.7 (r1536)
   Urate(c) [cyto] + ATP(c) [cyto] + H2O(c) [cyto] → Urate(s) [ext] + ADP(c) [cyto] + Pi(c) [cyto]

267. r2137
   Chloride(s) [ext] ⇌ Chloride(c) [cyto]

268. Major Facilitator(MFS) TCDB:2.A.1.19.1 (r2338)
   Acetylcholine(s) [ext] ⇌ Acetylcholine(c) [cyto]

269. Organic anion transporter 5 Utilized transport (r2341)
   Leukotriene_C4(s) [ext] ⇌ Leukotriene_C4(c) [cyto]

270. Organic anion transporter 5 Utilized transport (r2342)
   Estrone_3-sulfate(s) [ext] ⇌ Estrone_3-sulfate(c) [cyto]

271. Organic anion transporter 5 Utilized transport (r2343)
   Dehydroepiandrosterone_sulfate(s) [ext] ⇌ Dehydroepiandrosterone_sulfate(c) [cyto]

272. Organic anion transporter 5 Utilized transport (r2344)
   Bilirubin-bisglucuronoside(s) [ext] ⇌ Bilirubin-bisglucuronoside(c) [cyto]

273. Organic anion transporter 5 Utilized transport (r2346)
   20-hydroxy-arachidonate(s) [ext] ⇌ 20-hydroxy-arachidonate(c) [cyto]

274. Organic anion transporter 5 Utilized transport (r2347)
   thromboxane-b2(s) [ext] ⇌ thromboxane-b2(c) [cyto]

275. Organic anion transporter 5 Utilized transport (r2352)
   reverse-triiodthyronine(s) [ext] ⇌ reverse-triiodthyronine(c) [cyto]

276. Organic anion transporter 5 Utilized transport (r2353)
   Bilirubin-monoglucuronoside(s) [ext] ⇌ Bilirubin-monoglucuronoside(c) [cyto]

277. Organic anion transporter 5 Utilized transport (r2354)
   prostaglandin-a1(s) [ext] ⇌ prostaglandin-a1(c) [cyto]

278. Organic anion transporter 5 Utilized transport (r2355)
   prostaglandin-a2(s) [ext] ⇌ prostaglandin-a2(c) [cyto]

279. Organic anion transporter 5 Utilized transport (r2356)
   prostaglandin-b1(s) [ext] ⇌ prostaglandin-b1(c) [cyto]

280. Organic anion transporter 5 Utilized transport (r2357)
   prostaglandin-b2(s) [ext] ⇌ prostaglandin-b2(c) [cyto]

281. Amino Acid-Polyamine-Organocation (APC) TCDB:2.A.3.3.2 (r0817)
   Citrulline(c) [cyto] ⇌ Citrulline(s) [ext]

282. Amino Acid-Polyamine-Organocation (APC) TCDB:2.A.3.8.15 (r0946)
   Citrulline(c) [cyto] + Ornithine(s) [ext] ⇌ Citrulline(s) [ext] + Ornithine(c) [cyto]

283. Y+LAT2 Utilized transport (r1664)
   Lysine(s) [ext] + Ornithine(c) [cyto] ⇌ Lysine(c) [cyto] + Ornithine(s) [ext]

284. Y+LAT2 Utilized transport (r1665)
   Lysine(s) [ext] + Histidine(c) [cyto] ⇌ Lysine(c) [cyto] + Histidine(s) [ext]

285. Y+LAT2 Utilized transport (r1666)
   Lysine(s) [ext] + Citrulline(c) [cyto] ⇌ Lysine(c) [cyto] + Citrulline(s) [ext]

286. Y+LAT2 Utilized transport (r1912)
   Glycine(s) [ext] + Na+(s) [ext] + Lysine(c) [cyto] → Glycine(c) [cyto] + Na+(c) [cyto] + Lysine(s) [ext]

287. Amino Acid-Polyamine-Organocation (APC) TCDB:2.A.3.8.1 (r1544)
   Glycine(s) [ext] + Glutamine(c) [cyto] ⇌ Glycine(c) [cyto] + Glutamine(s) [ext]

288. Amino Acid-Polyamine-Organocation (APC) TCDB:2.A.3.8.1 (r1546)
   Glycine(s) [ext] + Methionine(c) [cyto] ⇌ Glycine(c) [cyto] + Methionine(s) [ext]

289. Amino Acid-Polyamine-Organocation (APC) TCDB:2.A.3.8.1 (r1547)
   Glycine(s) [ext] + Tryptophan(c) [cyto] ⇌ Glycine(c) [cyto] + Tryptophan(s) [ext]

290. Amino Acid-Polyamine-Organocation (APC) TCDB:2.A.3.8.1 (r1548)
   Glycine(s) [ext] + Phenylalanine(c) [cyto] ⇌ Glycine(c) [cyto] + Phenylalanine(s) [ext]

291. Amino Acid-Polyamine-Organocation (APC) TCDB:2.A.3.8.1 (r1549)
   Glycine(s) [ext] + Tyrosine(c) [cyto] ⇌ Glycine(c) [cyto] + Tyrosine(s) [ext]

292. Amino Acid-Polyamine-Organocation (APC) TCDB:2.A.3.8.1 (r1551)
   Glycine(s) [ext] + Leucine(c) [cyto] ⇌ Glycine(c) [cyto] + Leucine(s) [ext]

293. Amino Acid-Polyamine-Organocation (APC) TCDB:2.A.3.8.1 (r1552)
   Glycine(s) [ext] + Proline(c) [cyto] ⇌ Glycine(c) [cyto] + Proline(s) [ext]

294. Amino Acid-Polyamine-Organocation (APC) TCDB:2.A.3.8.1 (r1553)
   Glycine(s) [ext] + Asparagine(c) [cyto] ⇌ Glycine(c) [cyto] + Asparagine(s) [ext]

295. Amino Acid-Polyamine-Organocation (APC) TCDB:2.A.3.8.1 (r1554)
   Glycine(s) [ext] + Valine(c) [cyto] ⇌ Glycine(c) [cyto] + Valine(s) [ext]

296. Amino Acid-Polyamine-Organocation (APC) TCDB:2.A.3.8.1 (r1556)
   Glycine(s) [ext] + Homoserine(c) [cyto] ⇌ Glycine(c) [cyto] + Homoserine(s) [ext]

297. Amino Acid-Polyamine-Organocation (APC) TCDB:2.A.3.8.1 (r1557)
   Glycine(s) [ext] + Isoleucine(c) [cyto] ⇌ Glycine(c) [cyto] + Isoleucine(s) [ext]

298. Y+LAT2 Utilized transport (r1687)
   Alanine(s) [ext] + Glycine(c) [cyto] + Na+(s) [ext] → Alanine(c) [cyto] + Glycine(s) [ext] + Na+(c) [cyto]

299. Y+LAT2 Utilized transport (r1672)
   Glycine(s) [ext] + Alanine(c) [cyto] + Na+(s) [ext] → Glycine(c) [cyto] + Alanine(s) [ext] + Na+(c) [cyto]

300. Y+LAT2 Utilized transport (r1702)
   Glutamine(s) [ext] + Glycine(c) [cyto] + Na+(s) [ext] → Glutamine(c) [cyto] + Glycine(s) [ext] + Na+(c) [cyto]

301. Y+LAT2 Utilized transport (r1673)
   Glycine(s) [ext] + Glutamine(c) [cyto] + Na+(s) [ext] → Glycine(c) [cyto] + Glutamine(s) [ext] + Na+(c) [cyto]

302. Y+LAT2 Utilized transport (r1717)
   Serine(s) [ext] + Glycine(c) [cyto] + Na+(s) [ext] → Serine(c) [cyto] + Glycine(s) [ext] + Na+(c) [cyto]

303. Y+LAT2 Utilized transport (r1674)
   Glycine(s) [ext] + Serine(c) [cyto] + Na+(s) [ext] → Glycine(c) [cyto] + Serine(s) [ext] + Na+(c) [cyto]

304. Y+LAT2 Utilized transport (r1732)
   Methionine(s) [ext] + Glycine(c) [cyto] + Na+(s) [ext] → Methionine(c) [cyto] + Glycine(s) [ext] + Na+(c) [cyto]

305. Y+LAT2 Utilized transport (r1675)
   Glycine(s) [ext] + Methionine(c) [cyto] + Na+(s) [ext] → Glycine(c) [cyto] + Methionine(s) [ext] + Na+(c) [cyto]

306. Y+LAT2 Utilized transport (r1747)
   Tryptophan(s) [ext] + Glycine(c) [cyto] + Na+(s) [ext] → Tryptophan(c) [cyto] + Glycine(s) [ext] + Na+(c) [cyto]

307. Y+LAT2 Utilized transport (r1676)
   Glycine(s) [ext] + Tryptophan(c) [cyto] + Na+(s) [ext] → Glycine(c) [cyto] + Tryptophan(s) [ext] + Na+(c) [cyto]

308. Y+LAT2 Utilized transport (r1762)
   Phenylalanine(s) [ext] + Glycine(c) [cyto] + Na+(s) [ext] → Phenylalanine(c) [cyto] + Glycine(s) [ext] + Na+(c) [cyto]

309. Y+LAT2 Utilized transport (r1677)
   Glycine(s) [ext] + Phenylalanine(c) [cyto] + Na+(s) [ext] → Glycine(c) [cyto] + Phenylalanine(s) [ext] + Na+(c) [cyto]

310. Y+LAT2 Utilized transport (r1777)
   Tyrosine(s) [ext] + Glycine(c) [cyto] + Na+(s) [ext] → Tyrosine(c) [cyto] + Glycine(s) [ext] + Na+(c) [cyto]

311. Y+LAT2 Utilized transport (r1678)
   Glycine(s) [ext] + Tyrosine(c) [cyto] + Na+(s) [ext] → Glycine(c) [cyto] + Tyrosine(s) [ext] + Na+(c) [cyto]

312. Y+LAT2 Utilized transport (r1792)
   Cysteine(s) [ext] + Glycine(c) [cyto] + Na+(s) [ext] → Cysteine(c) [cyto] + Glycine(s) [ext] + Na+(c) [cyto]

313. Y+LAT2 Utilized transport (r1679)
   Glycine(s) [ext] + Cysteine(c) [cyto] + Na+(s) [ext] → Glycine(c) [cyto] + Cysteine(s) [ext] + Na+(c) [cyto]

314. Y+LAT2 Utilized transport (r1807)
   Leucine(s) [ext] + Glycine(c) [cyto] + Na+(s) [ext] → Leucine(c) [cyto] + Glycine(s) [ext] + Na+(c) [cyto]

315. Y+LAT2 Utilized transport (r1680)
   Glycine(s) [ext] + Leucine(c) [cyto] + Na+(s) [ext] → Glycine(c) [cyto] + Leucine(s) [ext] + Na+(c) [cyto]

316. Y+LAT2 Utilized transport (r1822)
   Proline(s) [ext] + Glycine(c) [cyto] + Na+(s) [ext] → Proline(c) [cyto] + Glycine(s) [ext] + Na+(c) [cyto]

317. Y+LAT2 Utilized transport (r1681)
   Glycine(s) [ext] + Proline(c) [cyto] + Na+(s) [ext] → Glycine(c) [cyto] + Proline(s) [ext] + Na+(c) [cyto]

318. Y+LAT2 Utilized transport (r1837)
   Asparagine(s) [ext] + Glycine(c) [cyto] + Na+(s) [ext] → Asparagine(c) [cyto] + Glycine(s) [ext] + Na+(c) [cyto]

319. Y+LAT2 Utilized transport (r1682)
   Glycine(s) [ext] + Asparagine(c) [cyto] + Na+(s) [ext] → Glycine(c) [cyto] + Asparagine(s) [ext] + Na+(c) [cyto]

320. Y+LAT2 Utilized transport (r1852)
   Valine(s) [ext] + Glycine(c) [cyto] + Na+(s) [ext] → Valine(c) [cyto] + Glycine(s) [ext] + Na+(c) [cyto]

321. Y+LAT2 Utilized transport (r1683)
   Glycine(s) [ext] + Valine(c) [cyto] + Na+(s) [ext] → Glycine(c) [cyto] + Valine(s) [ext] + Na+(c) [cyto]

322. Y+LAT2 Utilized transport (r1867)
   Threonine(s) [ext] + Glycine(c) [cyto] + Na+(s) [ext] → Threonine(c) [cyto] + Glycine(s) [ext] + Na+(c) [cyto]

323. Y+LAT2 Utilized transport (r1684)
   Glycine(s) [ext] + Threonine(c) [cyto] + Na+(s) [ext] → Glycine(c) [cyto] + Threonine(s) [ext] + Na+(c) [cyto]

324. Y+LAT2 Utilized transport (r1882)
   Homoserine(s) [ext] + Glycine(c) [cyto] + Na+(s) [ext] → Homoserine(c) [cyto] + Glycine(s) [ext] + Na+(c) [cyto]

325. Y+LAT2 Utilized transport (r1685)
   Glycine(s) [ext] + Homoserine(c) [cyto] + Na+(s) [ext] → Glycine(c) [cyto] + Homoserine(s) [ext] + Na+(c) [cyto]

326. Y+LAT2 Utilized transport (r1897)
   Isoleucine(s) [ext] + Glycine(c) [cyto] + Na+(s) [ext] → Isoleucine(c) [cyto] + Glycine(s) [ext] + Na+(c) [cyto]

327. Y+LAT2 Utilized transport (r1686)
   Glycine(s) [ext] + Isoleucine(c) [cyto] + Na+(s) [ext] → Glycine(c) [cyto] + Isoleucine(s) [ext] + Na+(c) [cyto]

328. Amino Acid-Polyamine-Organocation (APC) TCDB:2.A.3.8.15 (r1992)
   Lysine(s) [ext] + Glycine(c) [cyto] → Lysine(c) [cyto] + Glycine(s) [ext]

329. Y+LAT2 Utilized transport (r1913)
   Glycine(s) [ext] + Na+(s) [ext] + Arginine(c) [cyto] → Glycine(c) [cyto] + Na+(c) [cyto] + Arginine(s) [ext]

330. Amino Acid-Polyamine-Organocation (APC) TCDB:2.A.3.8.15 (r2008)
   Arginine(s) [ext] + Glycine(c) [cyto] → Arginine(c) [cyto] + Glycine(s) [ext]

331. Y+LAT2 Utilized transport (r1914)
   Glycine(s) [ext] + Na+(s) [ext] + Ornithine(c) [cyto] → Glycine(c) [cyto] + Na+(c) [cyto] + Ornithine(s) [ext]

332. Amino Acid-Polyamine-Organocation (APC) TCDB:2.A.3.8.15 (r2024)
   Ornithine(s) [ext] + Glycine(c) [cyto] → Ornithine(c) [cyto] + Glycine(s) [ext]

333. Y+LAT2 Utilized transport (r1915)
   Glycine(s) [ext] + Na+(s) [ext] + Histidine(c) [cyto] → Glycine(c) [cyto] + Na+(c) [cyto] + Histidine(s) [ext]

334. Amino Acid-Polyamine-Organocation (APC) TCDB:2.A.3.8.15 (r2040)
   Histidine(s) [ext] + Glycine(c) [cyto] → Histidine(c) [cyto] + Glycine(s) [ext]

335. Y+LAT2 Utilized transport (r1916)
   Glycine(s) [ext] + Na+(s) [ext] + Citrulline(c) [cyto] → Glycine(c) [cyto] + Na+(c) [cyto] + Citrulline(s) [ext]

336. Amino Acid-Polyamine-Organocation (APC) TCDB:2.A.3.8.15 (r2056)
   Citrulline(s) [ext] + Glycine(c) [cyto] → Citrulline(c) [cyto] + Glycine(s) [ext]

337. Y+LAT2 Utilized transport (r1669)
   Arginine(s) [ext] + Citrulline(c) [cyto] ⇌ Arginine(c) [cyto] + Citrulline(s) [ext]

338. r1667
   Arginine(s) [ext] + Ornithine(c) [cyto] ⇌ Arginine(c) [cyto] + Ornithine(s) [ext]

339. Y+LAT2 Utilized transport (r1668)
   Arginine(s) [ext] + Histidine(c) [cyto] ⇌ Arginine(c) [cyto] + Histidine(s) [ext]

340. Y+LAT2 Utilized transport (r1918)
   Alanine(s) [ext] + Na+(s) [ext] + Arginine(c) [cyto] → Alanine(c) [cyto] + Na+(c) [cyto] + Arginine(s) [ext]

341. Amino Acid-Polyamine-Organocation (APC) TCDB:2.A.3.8.1 (r1559)
   Alanine(s) [ext] + Serine(c) [cyto] ⇌ Alanine(c) [cyto] + Serine(s) [ext]

342. Amino Acid-Polyamine-Organocation (APC) TCDB:2.A.3.8.1 (r1560)
   Alanine(s) [ext] + Methionine(c) [cyto] ⇌ Alanine(c) [cyto] + Methionine(s) [ext]

343. Amino Acid-Polyamine-Organocation (APC) TCDB:2.A.3.8.1 (r1561)
   Alanine(s) [ext] + Tryptophan(c) [cyto] ⇌ Alanine(c) [cyto] + Tryptophan(s) [ext]

344. Amino Acid-Polyamine-Organocation (APC) TCDB:2.A.3.8.1 (r1562)
   Alanine(s) [ext] + Phenylalanine(c) [cyto] ⇌ Alanine(c) [cyto] + Phenylalanine(s) [ext]

345. Amino Acid-Polyamine-Organocation (APC) TCDB:2.A.3.8.1 (r1563)
   Alanine(s) [ext] + Tyrosine(c) [cyto] ⇌ Alanine(c) [cyto] + Tyrosine(s) [ext]

346. Amino Acid-Polyamine-Organocation (APC) TCDB:2.A.3.8.1 (r1564)
   Alanine(s) [ext] + Cysteine(c) [cyto] ⇌ Alanine(c) [cyto] + Cysteine(s) [ext]

347. Amino Acid-Polyamine-Organocation (APC) TCDB:2.A.3.8.1 (r1565)
   Alanine(s) [ext] + Leucine(c) [cyto] ⇌ Alanine(c) [cyto] + Leucine(s) [ext]

348. Amino Acid-Polyamine-Organocation (APC) TCDB:2.A.3.8.1 (r1566)
   Alanine(s) [ext] + Proline(c) [cyto] ⇌ Alanine(c) [cyto] + Proline(s) [ext]

349. Amino Acid-Polyamine-Organocation (APC) TCDB:2.A.3.8.1 (r1567)
   Alanine(s) [ext] + Asparagine(c) [cyto] ⇌ Alanine(c) [cyto] + Asparagine(s) [ext]

350. Amino Acid-Polyamine-Organocation (APC) TCDB:2.A.3.8.1 (r1568)
   Alanine(s) [ext] + Valine(c) [cyto] ⇌ Alanine(c) [cyto] + Valine(s) [ext]

351. Amino Acid-Polyamine-Organocation (APC) TCDB:2.A.3.8.1 (r1569)
   Alanine(s) [ext] + Threonine(c) [cyto] ⇌ Alanine(c) [cyto] + Threonine(s) [ext]

352. Amino Acid-Polyamine-Organocation (APC) TCDB:2.A.3.8.1 (r1570)
   Alanine(s) [ext] + Homoserine(c) [cyto] ⇌ Alanine(c) [cyto] + Homoserine(s) [ext]

353. Amino Acid-Polyamine-Organocation (APC) TCDB:2.A.3.8.1 (r1571)
   Alanine(s) [ext] + Isoleucine(c) [cyto] ⇌ Alanine(c) [cyto] + Isoleucine(s) [ext]

354. Y+LAT2 Utilized transport (r1733)
   Methionine(s) [ext] + Alanine(c) [cyto] + Na+(s) [ext] → Methionine(c) [cyto] + Alanine(s) [ext] + Na+(c) [cyto]

355. Y+LAT2 Utilized transport (r1690)
   Alanine(s) [ext] + Methionine(c) [cyto] + Na+(s) [ext] → Alanine(c) [cyto] + Methionine(s) [ext] + Na+(c) [cyto]

356. Y+LAT2 Utilized transport (r1748)
   Tryptophan(s) [ext] + Alanine(c) [cyto] + Na+(s) [ext] → Tryptophan(c) [cyto] + Alanine(s) [ext] + Na+(c) [cyto]

357. Y+LAT2 Utilized transport (r1691)
   Alanine(s) [ext] + Tryptophan(c) [cyto] + Na+(s) [ext] → Alanine(c) [cyto] + Tryptophan(s) [ext] + Na+(c) [cyto]

358. Y+LAT2 Utilized transport (r1763)
   Phenylalanine(s) [ext] + Alanine(c) [cyto] + Na+(s) [ext] → Phenylalanine(c) [cyto] + Alanine(s) [ext] + Na+(c) [cyto]

359. Y+LAT2 Utilized transport (r1692)
   Alanine(s) [ext] + Phenylalanine(c) [cyto] + Na+(s) [ext] → Alanine(c) [cyto] + Phenylalanine(s) [ext] + Na+(c) [cyto]

360. Y+LAT2 Utilized transport (r1778)
   Tyrosine(s) [ext] + Alanine(c) [cyto] + Na+(s) [ext] → Tyrosine(c) [cyto] + Alanine(s) [ext] + Na+(c) [cyto]

361. Y+LAT2 Utilized transport (r1693)
   Alanine(s) [ext] + Tyrosine(c) [cyto] + Na+(s) [ext] → Alanine(c) [cyto] + Tyrosine(s) [ext] + Na+(c) [cyto]

362. Y+LAT2 Utilized transport (r1808)
   Leucine(s) [ext] + Alanine(c) [cyto] + Na+(s) [ext] → Leucine(c) [cyto] + Alanine(s) [ext] + Na+(c) [cyto]

363. Y+LAT2 Utilized transport (r1695)
   Alanine(s) [ext] + Leucine(c) [cyto] + Na+(s) [ext] → Alanine(c) [cyto] + Leucine(s) [ext] + Na+(c) [cyto]

364. Y+LAT2 Utilized transport (r1823)
   Proline(s) [ext] + Alanine(c) [cyto] + Na+(s) [ext] → Proline(c) [cyto] + Alanine(s) [ext] + Na+(c) [cyto]

365. Y+LAT2 Utilized transport (r1696)
   Alanine(s) [ext] + Proline(c) [cyto] + Na+(s) [ext] → Alanine(c) [cyto] + Proline(s) [ext] + Na+(c) [cyto]

366. Y+LAT2 Utilized transport (r1853)
   Valine(s) [ext] + Alanine(c) [cyto] + Na+(s) [ext] → Valine(c) [cyto] + Alanine(s) [ext] + Na+(c) [cyto]

367. Y+LAT2 Utilized transport (r1698)
   Alanine(s) [ext] + Valine(c) [cyto] + Na+(s) [ext] → Alanine(c) [cyto] + Valine(s) [ext] + Na+(c) [cyto]

368. Y+LAT2 Utilized transport (r1883)
   Homoserine(s) [ext] + Alanine(c) [cyto] + Na+(s) [ext] → Homoserine(c) [cyto] + Alanine(s) [ext] + Na+(c) [cyto]

369. Y+LAT2 Utilized transport (r1700)
   Alanine(s) [ext] + Homoserine(c) [cyto] + Na+(s) [ext] → Alanine(c) [cyto] + Homoserine(s) [ext] + Na+(c) [cyto]

370. Y+LAT2 Utilized transport (r1898)
   Isoleucine(s) [ext] + Alanine(c) [cyto] + Na+(s) [ext] → Isoleucine(c) [cyto] + Alanine(s) [ext] + Na+(c) [cyto]

371. Y+LAT2 Utilized transport (r1701)
   Alanine(s) [ext] + Isoleucine(c) [cyto] + Na+(s) [ext] → Alanine(c) [cyto] + Isoleucine(s) [ext] + Na+(c) [cyto]

372. Amino Acid-Polyamine-Organocation (APC) TCDB:2.A.3.8.15 (r1993)
   Lysine(s) [ext] + Alanine(c) [cyto] → Lysine(c) [cyto] + Alanine(s) [ext]

373. Y+LAT2 Utilized transport (r1917)
   Alanine(s) [ext] + Na+(s) [ext] + Lysine(c) [cyto] → Alanine(c) [cyto] + Na+(c) [cyto] + Lysine(s) [ext]

374. Amino Acid-Polyamine-Organocation (APC) TCDB:2.A.3.8.15 (r2009)
   Arginine(s) [ext] + Alanine(c) [cyto] → Arginine(c) [cyto] + Alanine(s) [ext]

375. Y+LAT2 Utilized transport (r1919)
   Alanine(s) [ext] + Na+(s) [ext] + Ornithine(c) [cyto] → Alanine(c) [cyto] + Na+(c) [cyto] + Ornithine(s) [ext]